ModelinRefCondition_fgam (SystemsBioinformatics/cbmpy): genome-scale metabolic model of an organism or community that the file does not name
File ModelinRefCondition_fgam.xml in the GitHub repository SystemsBioinformatics/cbmpy.
Model "FAMESynFBAModel_5a03c09ddb57799ed03435916b9114e0" (cbmpy_fbc_model) generated with CBMPy (0.7.3.346) on Sun, 14 Aug 2016 00:00:00.

The model has 905 reactions, 817 metabolites and 0 genes. Metabolites by compartment: cytosol 696, periplasm 59, extracellular space 52, thylakoid lumen 10.
The model file names no subsystems; reactions are grouped by the subsystem or pathway that their identifiers have in BiGG, VMH, KEGG or MetaCyc, so a group may be only a fragment of its pathway.

Subsystems (reactions, genes):
- Cell Envelope Biosynthesis: 70, 0
- Cofactor and Prosthetic Group Biosynthesis: 67, 0
- Exchange and demand reactions: 61, 0
- Reactions with no subsystem: 47, 0
- Transport, Outer Membrane Porin: 44, 0
- Nucleotide Salvage Pathway: 40, 0
- Transport: 35, 0
- Arginine and proline metabolism: 34, 0
- Fatty acid biosynthesis: 30, 0
- Glycerophospholipid metabolism: 24, 0
- Transport, Inner Membrane: 23, 0
- Galactolipids metabolism: 23, 0
- Glycolysis / Gluconeogenesis: 22, 0
- Alternate Carbon Metabolism: 19, 0
- Tyrosine, Tryptophan, and Phenylalanine Metabolism: 19, 0
- tRNA charging: 19, 0
- Porphyrin and chlorophyll metabolism: 19, 0
- Purine and Pyrimidine Biosynthesis: 17, 0
- Oxidative Phosphorylation: 16, 0
- Valine, leucine, and isoleucine metabolism: 14, 0
- Carotenoid biosynthesis: 13, 0
- Pentose phosphate pathway: 12, 0
- Folate Metabolism: 12, 0
- Photosynthesis: 11, 0
- Inorganic Ion Transport and Metabolism: 11, 0
- Sulfolipid Biosynthesis: 10, 0
- Histidine metabolism: 10, 0
- Threonine and Lysine Metabolism: 10, 0
- Citric Acid Cycle: 7, 0
- Ubiquinone and other pterpenoids biosynthesis: 7, 0
- Alanine and Aspartate Metabolism: 6, 0
- Cysteine Metabolism: 6, 0
- Glutamate metabolism: 6, 0
- Lipopolysaccharide Biosynthesis / Recycling: 5, 0
- Pyruvate metabolism: 5, 0
- Glyoxylate and dicarboxylate metabolism: 5, 0
- Nitrogen metabolism: 5, 0
- Methionine Metabolism: 5, 0
- Vitamins and Cofactor Biosynthesis: 4, 0
- Riboflavin metabolism: 3, 0
- Starch and sucrose metabolism: 3, 0
- Fructose and mannose metabolism: 3, 0
- Terpenoid backbone biosynthesis: 3, 0
- Methylglyoxal Metabolism: 3, 0
- Anaplerotic Reactions: 3, 0
- Membrane Lipid Metabolism: 3, 0
- Peptidoglycan biosynthesis: 2, 0
- Vitamin B6 metabolism: 2, 0
- Butanoate metabolism: 2, 0
- Glyoxylate Metabolism: 2, 0
- Cofactor biosynthesis: Vitamin B12: 2, 0
- Heme Degradation: 2, 0
- PHB byosynthesis: 2, 0
- Nucleotides: 2, 0
- cyanophycin metabolism: 2, 0
- Central Metabolism: 2, 0
- Steroid biosynthesis: 2, 0
- Purine metabolism: 2, 0
- NAD Metabolism: 2, 0
- Pyrimidine metabolism: 2, 0
- Gluconeogenesis: 2, 0
- Glycine, serine, alanine, and threonine metabolism: 2, 0
- Polyprenyl Metabolism: 2, 0
- Glycogen and sucrose metabolism: 2, 0
- Tyrosine metabolism: 2, 0
- Folate biosynthesis: 2, 0
- Galactose metabolism: 2, 0
- Glutathione metabolism: 2, 0
- Glycine and Serine Metabolism: 2, 0
- Purine synthesis: 2, 0
- Transport: Thylakoid Membrane: 2, 0
- Nucleotide Metabolism: 1, 0
- Tetrahydrobiopterin: 1, 0
- ROS Detoxification: 1, 0
- Respiration: 1, 0
- Carbon fixation: 1, 0
- TCA cycle: 1, 0
- Amino Acid Metabolism: 1, 0
- Sulfur Cysteine and methionine metabolism: 1, 0
- Sterol Metabolism: 1, 0
- beta-Alanine metabolism: 1, 0
- Pyridoxine Metabolism: 1, 0
- Hydrogen production: 1, 0
- Phenylalanine metabolism: 1, 0
- Transport, Outer Membrane: 1, 0
- Cholesterol metabolism: 1, 0
- Thiamin Biosynthesis: 1, 0
- Thiamine metabolism: 1, 0
- CoA Biosynthesis: 1, 0
- Transport, extracellular: 1, 0
- Urea cycle/amino group metabolism: 1, 0
- Calvin cycle/Pentose phosphate pathway: 1, 0
- Biomass and maintenance functions: 1, 0
- IMP Biosynthesis: 1, 0
- Transport, ABC system: 1, 0
- Vitamin B12 metabolism: 1, 0
- COA SYNTHESIS: 1, 0
- Tryptophan metabolism: 1, 0
- Peptidoglycan Metabolism: 1, 0
- Cofactor and Prosthetic Group Biosynthesis, Porphyrin and Chlorophyll Metabolism: 1, 0
- Heme synthesis: 1, 0
- Inositol phosphate metabolism: 1, 0
- Terpenoid Biosynthesis: 1, 0
- Phenylalanine, tyrosine and tryptophan biosynthesis: 1, 0
- Glycerolipid metabolism: 1, 0
- Phylloquinone biosynthesis: 1, 0
- Glycine, serine and threonine metabolism: 1, 0
- Methionine and cysteine metabolism: 1, 0
- UREA CYCLE: 1, 0
- Photorespiration/Glyoxylate Degredation: 1, 0
- Aminosugar metabolism: 1, 0
- Carbohydrate Metabolism: 1, 0

Biomass reaction BiomassLipid: 0.13211 Digalactosyl-diacylglycerol(n-C16) + 0.009757 Digalactosyl-diacylglycerol(n-C16_1) + 0.00226 Digalactosyl-diacylglycerol(n-C18_0) + 0.002953 Digalactosyl-diacylglycerol(n-C18_1) + 0.002953 Digalactosyl-diacylglycerol(n-C18_1) + 0.033727 Digalactosyl-diacylglycerol(n-C18_2) + 0.073361 Digalactosyl-diacylglycerol(n-C18_3) + 0.000963 Digalactosyl-diacylglycerol(n-C18_3) + 0.00398 Digalactosyl-diacylglycerol(n-C18_4) + 0.192938 1,2-Diacyl-3-beta-D-galactosyl-sn-glycerol (n-C16) + 0.01123 1,2-Diacyl-3-beta-D-galactosyl-sn-glycerol (n-C16_1) + 0.000497 1,2-Diacyl-3-beta-D-galactosyl-sn-glycerol (n-C18_0) + 0.004602 1,2-Diacyl-3-beta-D-galactosyl-sn-glycerol (n-C18_1) + 0.004602 1,2-Diacyl-3-beta-D-galactosyl-sn-glycerol (n-C18_1) + 0.061434 1,2-Diacyl-3-beta-D-galactosyl-sn-glycerol (n-C18_2) + 0.091587 1,2-Diacyl-3-beta-D-galactosyl-sn-glycerol (n-C18_3) + 0.00046 1,2-Diacyl-3-beta-D-galactosyl-sn-glycerol (n-C18_3) + 0.002761 1,2-Diacyl-3-beta-D-galactosyl-sn-glycerol (n-C18_4) + 0.05087 Phosphatidylglycerol (dihexadecanoyl, n-C16_0) + 0.000867 Phosphatidylglycerol (dihexadec-9-enoyl, n-C16_1) + 0.001744 Phosphatidylglycerol (dioctadecanoyl, n-C18_0) + 0.003246 Phosphatidylglycerol (dioctadec-9-enoyl, n-C18_1) + 0.003246 Phosphatidylglycerol (dioctadec-enoyl, n-C18_1) + 0.032967 Phosphatidylglycerol (dioctadec-9-12-dienoyl, n-C18_2) + 6e-06 Phosphatidylglycerol (dioctadec-6-9-12-trienoyl, n-C18_3) + 0.008236 Phosphatidylglycerol (dioctadec-9-12-15-trienoyl, n-C18_3) + 6e-06 Phosphatidylglycerol (dioctadec-6-9-12-15-tetraenoyl, n-C18_4) + 0.151958 Sulfoquinovosyldiacylglycerol (n-C16_0) + 0.017555 Sulfoquinovosyldiacylglycerol (n-C16_1) + 0.003336 Sulfoquinovosyldiacylglycerol (n-C18_0) + 0.01952 Sulfoquinovosyldiacylglycerol (n-C18_1) + 0.01952 Sulfoquinovosyldiacylglycerol (n-C18_1) + 0.051887 Sulfoquinovosyldiacylglycerol (n-C18_2) + 0.001606 Sulfoquinovosyldiacylglycerol (n-C18_3) + 0.002224 Sulfoquinovosyldiacylglycerol (n-C18_3) + 6e-06 Sulfoquinovosyldiacylglycerol (n-C18_4) => Biomass Lipid

Biomass reaction BiomassProtein: 0.0849442 L-Alanine + 0.050423 L-Arginine + 0.0405602 L-Asparagine + 0.050323 L-Aspartate + 0.00996374 L-Cysteine + 0.0556556 L-Glutamine + 0.0605881 L-Glutamate + 0.0738726 Glycine + 0.018619 L-Histidine + 0.0628011 L-Isoleucine + 0.114131 L-Leucine + 0.0418688 L-Lysine + 0.0196255 L-Methionine + 0.040158 L-Phenylalanine + 0.0513274 L-Proline + 0.0580707 L-Serine + 0.0549512 L-Threonine + 0.0154991 L-Tryptophan + 0.0291865 L-Tyrosine + 0.0674315 L-Valine + 4.32 ATP + 4.32 H2O => 4.32 ADP + 4.32 Phosphate + 4.32 H+ + Biomass Protein